# Cardiolipin Biosynthesis CL(i-13:0/18:2(9Z,11Z)/a-17:0/a-25:0) (SMP0054997, PW055905)

Organism: Homo sapiens
Category: Disease

## Summary
Cardiolipin (CL) is an important component of the inner mitochondrial membrane where it constitutes about 20% of the total lipid composition. It is essential for the optimal function of numerous enzymes that are involved in mitochondrial energy metabolism. (Wikipedia) Cardiolipin biosynthesis occurs mainly in the mitochondria, but there also exists an alternative synthesis route for CDP-diacylglycerol that takes place in the endoplasmic reticulum. This second route may supplement this pathway. All membrane-localized enzymes are coloured dark green in the image. First, dihydroxyacetone phosphate (or glycerone phosphate) from glycolysis is used by the cytosolic enzyme glycerol-3-phosphate dehydrogenase [NAD(+)] to synthesize sn-glycerol 3-phosphate. Second, the mitochondrial outer membrane enzyme glycerol-3-phosphate acyltransferase esterifies an acyl-group to the sn-1 position of sn-glycerol 3-phosphate to form 1-acyl-sn-glycerol 3-phosphate (lysophosphatidic acid or LPA). Third, the enzyme 1-acyl-sn-glycerol-3-phosphate acyltransferase converts LPA into phosphatidic acid (PA or 1,2-diacyl-sn-glycerol 3-phosphate) by esterifying an acyl-group to the sn-2 position of the glycerol backbone. PA is then transferred to the inner mitochondrial membrane to continue cardiolipin synthesis. Fourth, magnesium-dependent phosphatidate cytidylyltransferase catalyzes the conversion of PA into CDP-diacylglycerol. Fifth, CDP-diacylglycerol--glycerol-3-phosphate 3-phosphatidyltransferase synthesizes phosphatidylglycerophosphate (PGP). Sixth, phosphatidylglycerophosphatase and protein-tyrosine phosphatase dephosphorylates PGP to form phosphatidylglycerol (PG). Last, cardiolipin synthase catalyzes the synthesis of cardiolipin by transferring a phosphatidyl group from a second CDP-diacylglycerol to PG. It requires a divalent metal cation cofactor. Newly synthesized cardiolipins undergo remodeling, a process carried out by the enzyme tafazzin. A mutated tafazzin gene disrupts this post-synthetic remodeling and causes Barth syndrome (BTHS), an X-linked human disease (PMID: 16973164). BTHS patients seem to lack acyl specificity and consequently, many potential cardiolipin species can exist (PMID: 16226238).

## Reactions and transport
1. NADH + Dihydroxyacetone phosphate + Hydrogen Ion => NAD + Glycerol 3-phosphate; catalysed by Glycerol-3-phosphate dehydrogenase [NAD(+)], cytoplasmic (GPD1)
2. Isotridecanoyl-CoA + Glycerol 3-phosphate => Coenzyme A + LPA(i-13:0/0:0); catalysed by Glycerol-3-phosphate acyltransferase 1, mitochondrial (GPAM)
3. LPA(i-13:0/0:0) + (9Z,11Z)-Octadecadienoyl-CoA => PA(i-13:0/18:2(9Z,11Z)) + Coenzyme A; catalysed by 1-acyl-sn-glycerol-3-phosphate acyltransferase epsilon (AGPAT5)
4. PA(i-13:0/18:2(9Z,11Z)) + Cytidine triphosphate => CDP-DG(i-13:0/18:2(9Z,11Z)) + Pyrophosphate; catalysed by Phosphatidate cytidylyltransferase 2 (CDS2); EC 2.7.7.41
5. CDP-DG(i-13:0/18:2(9Z,11Z)) + Glycerol 3-phosphate => Cytidine monophosphate + PGP(i-13:0/18:2(9Z,11Z)); catalysed by CDP-diacylglycerol--glycerol-3-phosphate 3-phosphatidyltransferase, mitochondrial (PGS1); EC 2.7.8.5
6. Water + PGP(i-13:0/18:2(9Z,11Z)) => PG(i-13:0/18:2(9Z,11Z)) + Phosphate; catalysed by Phosphatidylglycerophosphatase and protein-tyrosine phosphatase 1 (PTPMT1)
7. PG(i-13:0/18:2(9Z,11Z)) + CDP-DG(a-17:0/a-25:0) => CL(i-13:0/18:2(9Z,11Z)/a-17:0/a-25:0) + Cytidine monophosphate; catalysed by Cardiolipin synthase (CRLS1)

## Linked pathways
Glycolysis via Dihydroxyacetone phosphate

## Proteins
Phosphatidate cytidylyltransferase 2 (CDS2, O95674); Cardiolipin synthase (CRLS1, Q9UJA2); CDP-diacylglycerol--glycerol-3-phosphate 3-phosphatidyltransferase, mitochondrial (PGS1, Q32NB8); Glycerol-3-phosphate acyltransferase 1, mitochondrial (GPAM, Q9HCL2); Glycerol-3-phosphate dehydrogenase [NAD(+)], cytoplasmic (GPD1, P21695); Phosphatidylglycerophosphatase and protein-tyrosine phosphatase 1 (PTPMT1, Q8WUK0); 1-acyl-sn-glycerol-3-phosphate acyltransferase epsilon (AGPAT5, Q9NUQ2)

## Metabolites
(9Z,11Z)-Octadecadienoyl-CoA; CDP-DG(a-17:0/a-25:0); CDP-DG(i-13:0/18:2(9Z,11Z)); CL(i-13:0/18:2(9Z,11Z)/a-17:0/a-25:0); Coenzyme A; Cytidine monophosphate; Cytidine triphosphate; Dihydroxyacetone phosphate; Glycerol 3-phosphate; Hydrogen Ion; Isotridecanoyl-CoA; LPA(i-13:0/0:0); NAD; NADH; PA(i-13:0/18:2(9Z,11Z)); PG(i-13:0/18:2(9Z,11Z)); PGP(i-13:0/18:2(9Z,11Z)); Phosphate; Pyrophosphate; Water

## References
PMID 16678169, PMID 21173190, PMID 22409430, PMID 18238778, PMID 16460752, PMID 24549054, PMID 7772607, PMID 14702039, PMID 17974005